Methane metabolism in Staphylococcus warneri
Subsystem of Staphylococcus_warneri (RamanLab/Metabolic-Modelling-of-the-ISS-Microbiome), a genome-scale metabolic model of Staphylococcus warneri. It holds 4 reactions and 5 genes.
The model file names no subsystems; reactions are grouped by the subsystem or pathway that their identifiers have in BiGG, VMH, KEGG or MetaCyc, so a group may be only a fragment of its pathway.

1. D-arabino-hex-3-ulose-6-phosphate isomerase (rxn03644_c0), EC 5.3.1.27
   D-arabino-6-Phospho-hex-3-ulose <=> D-fructose-6-phosphate  (cytosol)
   Genes: hxlB [D3P10_RS11080]

2. ATP:D-fructose-6-phosphate 1-phosphotransferase (rxn00545_c0), EC 2.7.1.11
   ATP + D-fructose-6-phosphate <=> ADP + H+ + D-fructose-1,6-bisphosphate  (cytosol)
   Genes: pfkA [D3P10_RS05630]

3. D-Fructose-1,6-bisphosphate 1-phosphohydrolase (rxn00549_c0), EC 3.1.3.11
   H2O + D-fructose-1,6-bisphosphate => Phosphate + D-fructose-6-phosphate  (cytosol)
   Genes: D3P10_RS02035

4. D-fructose-1,6-bisphosphate D-glyceraldehyde-3-phosphate-lyase (glycerone-phosphate-forming) (rxn00786_c0), EC 4.1.2.13
   D-fructose-1,6-bisphosphate <=> Glycerone-phosphate + Glyceraldehyde3-phosphate  (cytosol)
   Genes: fdaB [D3P10_RS03955] or D3P10_RS01510

Genes: pfkA, D3P10_RS02035, fdaB, D3P10_RS01510, hxlB